Reactions with no subsystem in an organism or community that the file does not name (part 2 of 3)
Subsystem of filtered-Reactions.tbl (DriesClose/Validation-PaRMMoSaHN), a genome-scale metabolic model of an organism or community that the file does not name. It holds 413 reactions and 115 genes.

126. maltose transport via PEP:Pyr PTS
   Phosphoenolpyruvate [cytosol] + Maltose [extracellular space] → Pyruvate [cytosol] + maltose-6-phosphate [cytosol]
   Genes: BCPNCO_02905 or BCPNCO_03100 or BCPNCO_07075

127. D-mannose transport via PEP:Pyr PTS
   Phosphoenolpyruvate [cytosol] + D-Mannose [extracellular space] → Pyruvate [cytosol] + D-mannose-6-phosphate [cytosol]
   Genes: BCPNCO_02915 or BCPNCO_07350 or BCPNCO_07605 or BCPNCO_19460

128. D-mannose transport in via proton symport
   H+ [extracellular space] + D-Mannose [extracellular space] ⇌ H+ [cytosol] + D-Mannose [cytosol]
   Genes: BCPNCO_07010 or BCPNCO_07040

129. mannitol transport via PEP:Pyr PTS
   Phosphoenolpyruvate [cytosol] + D-Mannitol [extracellular space] → Pyruvate [cytosol] + D-mannitol-1-phosphate [cytosol]
   Genes: BCPNCO_00905 or BCPNCO_01325

130. manganese transport in via proton antiport, EC 2.A.55.-.-
   2 H+ [cytosol] + Mn2+ [extracellular space] ⇌ Mn2+ [cytosol] + 2 H+ [extracellular space]
   Genes: BCPNCO_05775 or BCPNCO_16140 or BCPNCO_17010 or BCPNCO_19435

131. Na(+)-transporting ATPase, EC 3.6.3.7, 7.2.2.1, 7.2.2.3
   H2O [cytosol] + ATP [cytosol] + Na+ [cytosol] → Phosphate [cytosol] + H+ [cytosol] + ADP [cytosol] + Na+ [extracellular space]
   Genes: BCPNCO_10970 or BCPNCO_13535 or BCPNCO_14665 or BCPNCO_14675 or BCPNCO_18130
   MetaNetX MNXR101802

132. propionate transp or t in via proton symp or t, EC 2.A.20.-.-
   H+ [extracellular space] + Propionate [extracellular space] ⇌ H+ [cytosol] + Propionate [cytosol]
   Genes: BCPNCO_18430

133. Na+/Propionate symporter (periplasm)
   Na+ [extracellular space] + Propionate [extracellular space] ⇌ Na+ [cytosol] + Propionate [cytosol]
   Genes: BCPNCO_18430

134. Raffinose transport in via proton symport
   H+ [extracellular space] + Melitose [extracellular space] ⇌ H+ [cytosol] + Melitose [cytosol]
   Genes: BCPNCO_07940

135. riboflavin transport in via proton symport
   H+ [extracellular space] + Riboflavin [extracellular space] → H+ [cytosol] + Riboflavin [cytosol]
   Genes: BCPNCO_18745

136. L-rhamnose transport via proton symport
   H+ [extracellular space] + L-Rhamnose [extracellular space] ⇌ H+ [cytosol] + L-Rhamnose [cytosol]
   Genes: BCPNCO_01030
   MetaNetX MNXR104041

137. salicin transport via PEP:Pyr PTS
   Phosphoenolpyruvate [cytosol] + Salicin [extracellular space] → Pyruvate [cytosol] + Salicin-6P [cytosol]
   Genes: BCPNCO_07350

138. D-sorbitol transport in via proton symport
   H+ [extracellular space] + Sorbitol [extracellular space] ⇌ H+ [cytosol] + Sorbitol [cytosol]
   Genes: BCPNCO_07040

139. D-Glucitol:NAD+ 2-oxidoreductase, EC 1.1.1.14
   NAD + Sorbitol ⇌ H+ + NADH + D-Fructose  (cytosol)
   KEGG R00875; MetaNetX MNXR104283

140. D-fructose transport in via proton symport
   H+ [extracellular space] + D-Fructose [extracellular space] ⇌ H+ [cytosol] + D-Fructose [cytosol]
   Genes: BCPNCO_07010 or BCPNCO_07040

141. D-serine transport via proton symport, EC 2.A.3.1.-
   H+ [extracellular space] + D-Serine [extracellular space] ⇌ H+ [cytosol] + D-Serine [cytosol]
   Genes: BCPNCO_07665 or BCPNCO_17645
   MetaNetX MNXR97798

142. sucrose transport via PEP:Pyr PTS
   Phosphoenolpyruvate [cytosol] + Sucrose [extracellular space] → Pyruvate [cytosol] + 6-Phosphosucrose [cytosol]
   Genes: BCPNCO_02350 or BCPNCO_07350

143. L-tryptophan transport in via proton symport, EC 2.A.3.1.-
   H+ [extracellular space] + L-Tryptophan [extracellular space] ⇌ H+ [cytosol] + L-Tryptophan [cytosol]
   Genes: BCPNCO_07665 or BCPNCO_16140 or BCPNCO_17110 or BCPNCO_17645
   MetaNetX MNXR104950

144. D-galacturonate transport via proton symport, reversible, EC 2.A.1.14.-
   H+ [extracellular space] + D-Galacturonate [extracellular space] ⇌ H+ [cytosol] + D-Galacturonate [cytosol]
   Genes: BCPNCO_07010 or BCPNCO_07040

145. Xanthosine transport via proton symport
   H+ [extracellular space] + Xanthosine [extracellular space] ⇌ H+ [cytosol] + Xanthosine [cytosol]
   Genes: BCPNCO_03765
   MetaNetX MNXR105246

146. Butyrate transport via proton symport, reversible
   H+ [extracellular space] + Butyrate [extracellular space] ⇌ H+ [cytosol] + Butyrate [cytosol]
   Genes: BCPNCO_18430

147. Adonitol transport in via proton symport
   H+ [extracellular space] + Ribitol [extracellular space] ⇌ H+ [cytosol] + Ribitol [cytosol]
   Genes: BCPNCO_02915

148. L-fucose transport via proton symport
   H+ [extracellular space] + L-Fucose [extracellular space] ⇌ H+ [cytosol] + L-Fucose [cytosol]
   Genes: BCPNCO_16550

149. L-alanine transport via ABC system (periplasm), EC 3.6.3.22
   H2O [cytosol] + ATP [cytosol] + L-Alanine [extracellular space] → Phosphate [cytosol] + H+ [cytosol] + ADP [cytosol] + L-Alanine [cytosol]
   Genes: BCPNCO_00620 or BCPNCO_14570 or BCPNCO_16225 or BCPNCO_18575

150. Chloride/proton antiport
   H+ [cytosol] + 2 Cl- [extracellular space] ⇌ H+ [extracellular space] + 2 Cl- [cytosol]
   Genes: BCPNCO_02085 or BCPNCO_04675 or BCPNCO_12705 or BCPNCO_17105 or BCPNCO_18745 or BCPNCO_19775
   MetaNetX MNXR96796

151. deoxyguanosine transport in via proton symport (periplasm)
   H+ [extracellular space] + Deoxyguanosine [extracellular space] ⇌ H+ [cytosol] + Deoxyguanosine [cytosol]
   Genes: BCPNCO_03765

152. D-lactate transport via proton symport (periplasm)
   H+ [extracellular space] + D-Lactate [extracellular space] ⇌ H+ [cytosol] + D-Lactate [cytosol]
   Genes: BCPNCO_03975 or BCPNCO_04105 or BCPNCO_06915
   MetaNetX MNXR97838

153. transport of d-lactate [extraorganism-cytosol](secondary symport)
   H+ [extracellular space] + D-Lactate [periplasm] ⇌ H+ [cytosol] + D-Lactate [cytosol]
   Genes: BCPNCO_03975 or BCPNCO_04105 or BCPNCO_06915

154. deoxyuridine transport in via proton symport (periplasm)
   H+ [extracellular space] + Deoxyuridine [extracellular space] ⇌ H+ [cytosol] + Deoxyuridine [cytosol]
   Genes: BCPNCO_17105
   MetaNetX MNXR97820

155. transport of deoxyuridine [extraorganism-cytosol](secondary symport)
   H+ [extracellular space] + Deoxyuridine [periplasm] ⇌ H+ [cytosol] + Deoxyuridine [cytosol]
   Genes: BCPNCO_17105

156. Fructose transport via PEP:Pyr PTS (f6p generating) (periplasm)
   Phosphoenolpyruvate [cytosol] + D-Fructose [extracellular space] → Pyruvate [cytosol] + D-fructose-6-phosphate [cytosol]
   Genes: BCPNCO_01325 or BCPNCO_02915 or BCPNCO_07350 or BCPNCO_15760 or BCPNCO_19460

157. Mercury (Hg+2) ABC transporter (periplasm)
   H2O [cytosol] + ATP [cytosol] + Hg2+ [cytosol] → Phosphate [cytosol] + H+ [cytosol] + ADP [cytosol] + Hg2+ [extracellular space]
   Genes: BCPNCO_11485

158. mercury (Hg+2) transport out via proton antiport (periplasm)
   H+ [extracellular space] + Hg2+ [cytosol] ⇌ H+ [cytosol] + Hg2+ [extracellular space]
   Genes: BCPNCO_05775

159. L-idonate transport via proton symport, reversible (periplasm), EC 3.6.3.-
   H+ [extracellular space] + L-Idonate [extracellular space] ⇌ H+ [cytosol] + L-Idonate [cytosol]
   Genes: BCPNCO_18430
   MetaNetX MNXR100803

160. K(+)-importing ATPase, EC 3.6.3.10, 3.6.3.12, 7.2.2.d
   H2O [cytosol] + ATP [cytosol] + K+ [extracellular space] → Phosphate [cytosol] + H+ [cytosol] + ADP [cytosol] + K+ [cytosol]
   Genes: BCPNCO_10970 or BCPNCO_18810
   MetaNetX MNXR100657

161. maltotetraose transport via ABC system (periplasm), EC 3.6.3.18, 7.5.2.1
   H2O [cytosol] + ATP [cytosol] + Maltotetraose [extracellular space] → Phosphate [cytosol] + H+ [cytosol] + ADP [cytosol] + Maltotetraose [cytosol]
   Genes: BCPNCO_16550
   MetaNetX MNXR101360

162. magnesium (Mg+2) transport in/out via proton antiport (periplasm)
   2 H+ [cytosol] + Mg [extracellular space] ⇌ 2 H+ [extracellular space] + Mg [cytosol]
   Genes: BCPNCO_07420

163. Mg2+-importing ATPase, EC 3.6.3.2, 7.2.2.m
   H2O [cytosol] + ATP [cytosol] + Mg [extracellular space] → Phosphate [cytosol] + H+ [cytosol] + ADP [cytosol] + Mg [cytosol]
   Genes: BCPNCO_07420 or BCPNCO_10970
   MetaNetX MNXR101505

164. trehalose transport in via proton symporter
   TRHL [extracellular space] + H+ [extracellular space] ⇌ H+ [cytosol] + TRHL [cytosol]
   Genes: BCPNCO_07010 or BCPNCO_07040 or BCPNCO_17535 or BCPNCO_19630

165. sucrose transport in via proton symport
   H+ [extracellular space] + Sucrose [extracellular space] ⇌ H+ [cytosol] + Sucrose [cytosol]
   Genes: BCPNCO_07010 or BCPNCO_07940
   MetaNetX MNXR104640

166. maltose transport in via proton symport
   Maltose [extracellular space] + H+ [extracellular space] ⇌ H+ [cytosol] + Maltose [cytosol]
   Genes: BCPNCO_04455 or BCPNCO_07010 or BCPNCO_07040 or BCPNCO_07940 or BCPNCO_16550
   MetaNetX MNXR101365

167. S-adenosylmethionine permease SAM3
   H+ [extracellular space] + S-Adenosyl-L-methionine [extracellular space] ⇌ H+ [cytosol] + S-Adenosyl-L-methionine [cytosol]
   Genes: BCPNCO_16140

168. coproporphyrinogen-III:S-adenosyl-L-methionine oxidoreductase(decarboxylating), EC 1.3.98.3
   2 S-Adenosyl-L-methionine + CoproporphyrinogenIII → 2 CO2 + 2 L-Methionine + 2 5'-Deoxyadenosine + ProtoporphyrinogenIX  (cytosol)
   KEGG R06895; MetaNetX MNXR96881

169. L-methionine transport out via proton antiport
   L-Methionine [cytosol] + H+ [extracellular space] → H+ [cytosol] + L-Methionine [extracellular space]
   Genes: BCPNCO_07665 or BCPNCO_16140
   MetaNetX MNXR101491

170. nonpolar-amino-acid-transporting ATPase, EC 3.6.3.22
   H2O [cytosol] + ATP [cytosol] + L-Methionine [extracellular space] → Phosphate [cytosol] + H+ [cytosol] + ADP [cytosol] + L-Methionine [cytosol]
   Genes: BCPNCO_05205
   MetaNetX MNXR101489

171. L-methionine reversible transport via proton symport
   H+ [extracellular space] + L-Methionine [extracellular space] ⇌ H+ [cytosol] + L-Methionine [cytosol]
   Genes: BCPNCO_07665 or BCPNCO_16140

172. protoporphyrinogen oxidase (anaerobic), EC 1.3.3.4
   3 Fumarate + ProtoporphyrinogenIX → 3 Succinate + Protoporphyrin  (cytosol)

173. Transport of succinate, extracellular, EC 2.A.56.-.-
   2 H+ [extracellular space] + Succinate [extracellular space] ⇌ 2 H+ [cytosol] + Succinate [cytosol]
   Genes: BCPNCO_09210 or BCPNCO_17865

174. succinate transport out via proton antiport (periplasm)
   Succinate [cytosol] + H+ [extracellular space] → H+ [cytosol] + Succinate [extracellular space]
   Genes: BCPNCO_09210 or BCPNCO_17865

175. Succinate transport via ABC system
   H2O [cytosol] + ATP [cytosol] + Succinate [extracellular space] → Phosphate [cytosol] + H+ [cytosol] + ADP [cytosol] + Succinate [cytosol]
   Genes: BCPNCO_05410

176. Succinate:CoA ligase (ADP-forming), EC 6.2.1.5
   ATP + CoA + Succinate ⇌ Phosphate + ADP + Succinyl-CoA  (cytosol)
   KEGG R00405; MetaNetX MNXR104635

177. protoheme ferro-lyase (protoporphyrin-forming), EC 4.99.1.1
   Fe2+ + Protoporphyrin ⇌ 2 H+ + Heme  (cytosol)

178. heme-transporting ATPase, EC 3.6.3.41
   H2O [cytosol] + ATP [cytosol] + Heme [cytosol] → Phosphate [cytosol] + H+ [cytosol] + ADP [cytosol] + Heme [extracellular space]
   Genes: BCPNCO_12245 or BCPNCO_16210

179. Heme transport via ABC system
   H2O [cytosol] + ATP [cytosol] + Heme [extracellular space] → Phosphate [cytosol] + H+ [cytosol] + ADP [cytosol] + Heme [cytosol]
   Genes: BCPNCO_12245 or BCPNCO_16210

180. Lead (Pb+2) ABC transporter
   H2O [cytosol] + ATP [cytosol] + Pb [cytosol] → Phosphate [cytosol] + H+ [cytosol] + ADP [cytosol] + Pb [extracellular space]
   Genes: BCPNCO_11485 or BCPNCO_18680

181. H+/K+ gastric/non-gastric P-ATPase and ABC ATPase
   H2O [cytosol] + ATP [cytosol] + K+ [extracellular space] → Phosphate [cytosol] + ADP [cytosol] + H+ [extracellular space] + K+ [cytosol]
   Genes: BCPNCO_10970 or BCPNCO_18810
   MetaNetX MNXR100657

182. Na+/K+-exchanging ATPase
   H2O [cytosol] + ATP [cytosol] + Na+ [cytosol] + K+ [extracellular space] → Phosphate [cytosol] + H+ [cytosol] + ADP [cytosol] + Na+ [extracellular space] + K+ [cytosol]
   Genes: BCPNCO_10970 or BCPNCO_18810

183. potassium sodium antiporter
   Na+ [extracellular space] + K+ [cytosol] ⇌ Na+ [cytosol] + K+ [extracellular space]
   Genes: BCPNCO_02455 or BCPNCO_09210 or BCPNCO_12960 or BCPNCO_17105
   MetaNetX MNXR101907

184. L-arabinose transport via ABC system
   H2O [cytosol] + ATP [cytosol] + D-Arabinose [extracellular space] → Phosphate [cytosol] + H+ [cytosol] + ADP [cytosol] + D-Arabinose [cytosol]
   Genes: BCPNCO_03765 or BCPNCO_16550

185. D-Arabinose transport via proton symport
   H+ [extracellular space] + D-Arabinose [extracellular space] ⇌ H+ [cytosol] + D-Arabinose [cytosol]
   Genes: BCPNCO_07040 or BCPNCO_17745 or BCPNCO_19760

186. CoA transporter
   CoA [extracellular space] ⇌ CoA [cytosol]
   Genes: BCPNCO_17410

187. ATP phosphohydrolase (disaccharide-importing), EC 3.6.3.18
   H2O [cytosol] + ATP [cytosol] + Maltoheptaose [extracellular space] → Phosphate [cytosol] + H+ [cytosol] + ADP [cytosol] + Maltoheptaose [cytosol]
   Genes: BCPNCO_16550

188. ATP phosphohydrolase (disaccharide-importing), EC 3.6.3.18
   H2O [cytosol] + ATP [cytosol] + TRHL [extracellular space] → Phosphate [cytosol] + H+ [cytosol] + ADP [cytosol] + TRHL [cytosol]
   Genes: BCPNCO_04455 or BCPNCO_16550

189. ATP phosphohydrolase (polar-amino-acid-importing), EC 3.6.3.21
   H2O [cytosol] + ATP [cytosol] + Glycine [extracellular space] → Phosphate [cytosol] + H+ [cytosol] + ADP [cytosol] + Glycine [cytosol]
   Genes: BCPNCO_07680 or BCPNCO_14565 or BCPNCO_14570

190. ATP phosphohydrolase (polar-amino-acid-importing), EC 3.6.3.21
   H2O [cytosol] + ATP [cytosol] + L-Serine [extracellular space] → Phosphate [cytosol] + H+ [cytosol] + ADP [cytosol] + L-Serine [cytosol]
   Genes: BCPNCO_00620

191. rxn11140
   H2O [cytosol] + ATP [cytosol] + Maltodextrin [extracellular space] → Phosphate [cytosol] + H+ [cytosol] + ADP [cytosol] + Maltodextrin [cytosol]
   Genes: BCPNCO_04455 or BCPNCO_16550

192. ammonia transporter
   H+ [extracellular space] + NH3 [extracellular space] → H+ [cytosol] + NH3 [cytosol]
   Genes: BCPNCO_03650

193. transport of lactate [extraorganism-cytosol](secondary symport)
   H+ [extracellular space] + L-Lactate [periplasm] ⇌ H+ [cytosol] + L-Lactate [cytosol]
   Genes: BCPNCO_03975 or BCPNCO_04105 or BCPNCO_06915

194. L-lactate reversible transport via proton symport
   H+ [extracellular space] + L-Lactate [extracellular space] ⇌ H+ [cytosol] + L-Lactate [cytosol]
   Genes: BCPNCO_03975 or BCPNCO_04105 or BCPNCO_06915
   MetaNetX MNXR101277

195. L-lactate transport out via proton antiport
   L-Lactate [cytosol] + H+ [extracellular space] → H+ [cytosol] + L-Lactate [extracellular space]
   Genes: BCPNCO_03975 or BCPNCO_04105 or BCPNCO_06915

196. transport of fumarate [extraorganism-cytosol](secondary symport)
   H+ [extracellular space] + Fumarate [periplasm] ⇌ H+ [cytosol] + Fumarate [cytosol]
   Genes: BCPNCO_09210 or BCPNCO_17865

197. Transport of dicarboxylates, extracellular, EC 2.A.56.-.-
   2 H+ [extracellular space] + Fumarate [extracellular space] ⇌ 2 H+ [cytosol] + Fumarate [cytosol]
   Genes: BCPNCO_09210 or BCPNCO_17865

198. FUMt3
   Fumarate [cytosol] + H+ [extracellular space] → H+ [cytosol] + Fumarate [extracellular space]
   Genes: BCPNCO_09210 or BCPNCO_17865

199. transport of benzoate [periplasm-cytosol](secondary symport) irreversible
   H+ [extracellular space] + Benzoate [extracellular space] ⇌ H+ [cytosol] + Benzoate [cytosol]
   Genes: BCPNCO_09210

200. transport of l-tyrosine [extraorganism-cytosol](secondary symport)
   H+ [extracellular space] + L-Tyrosine [periplasm] ⇌ H+ [cytosol] + L-Tyrosine [cytosol]
   Genes: BCPNCO_07665 or BCPNCO_16140 or BCPNCO_17110 or BCPNCO_17645

201. TYRt6, EC 2.A.3.1.-
   H+ [extracellular space] + L-Tyrosine [extracellular space] ⇌ H+ [cytosol] + L-Tyrosine [cytosol]
   Genes: BCPNCO_07665 or BCPNCO_16140 or BCPNCO_17110 or BCPNCO_17645
   MetaNetX MNXR105003

202. L-tyrosine transport in via proton antiport (vacuolar)
   L-Tyrosine [cytosol] + H+ [extracellular space] → H+ [cytosol] + L-Tyrosine [extracellular space]
   Genes: BCPNCO_07665 or BCPNCO_16140 or BCPNCO_17110 or BCPNCO_17645

203. transport of fe+2 [extraorganism-cytosol](secondary symport)
   H+ [extracellular space] + Fe2+ [periplasm] → H+ [cytosol] + Fe2+ [cytosol]
   Genes: BCPNCO_05775 or BCPNCO_19435

204. Transport of Fe2+
   H+ [extracellular space] + Fe2+ [extracellular space] ⇌ H+ [cytosol] + Fe2+ [cytosol]
   Genes: BCPNCO_05775 or BCPNCO_19435
   MetaNetX MNXR99501

205. iron (Fe+2) transport out via proton antiport (periplasm)
   H+ [extracellular space] + Fe2+ [cytosol] → H+ [cytosol] + Fe2+ [extracellular space]
   Genes: BCPNCO_05775 or BCPNCO_19435
   MetaNetX MNXR99506

206. iron (II) transport via ABC system
   H2O [cytosol] + ATP [cytosol] + Fe2+ [extracellular space] → Phosphate [cytosol] + H+ [cytosol] + ADP [cytosol] + Fe2+ [cytosol]
   Genes: BCPNCO_04200 or BCPNCO_04210 or BCPNCO_04315 or BCPNCO_04455 or BCPNCO_08255 or BCPNCO_08355 or BCPNCO_10255 or BCPNCO_11485 or BCPNCO_12490 or BCPNCO_16550 or BCPNCO_17445 or BCPNCO_17450 or BCPNCO_18680

207. S-Adenosyl-L-methionine:uroporphyrin-III C-methyltransferase, EC 4.99.1.4
   Fe2+ + Sirohydrochlorin → 2 H+ + Siroheme  (cytosol)
   KEGG R02864; MetaNetX MNXR104375

208. D-Glucosamine transport via proton antiport
   H+ [extracellular space] + GLUM [cytosol] → H+ [cytosol] + GLUM [extracellular space]
   Genes: BCPNCO_07010 or BCPNCO_07040

209. D-glucosamine transport via PEP:Pyr PTS
   Phosphoenolpyruvate [cytosol] + GLUM [extracellular space] → Pyruvate [cytosol] + D-Glucosamine phosphate [cytosol]
   Genes: BCPNCO_02165 or BCPNCO_02905 or BCPNCO_02915 or BCPNCO_03100 or BCPNCO_07075 or BCPNCO_07350 or BCPNCO_15150 or BCPNCO_19460

210. Xylitol transport via proton symport
   H+ [extracellular space] + Xylitol [extracellular space] ⇌ H+ [cytosol] + Xylitol [cytosol]
   Genes: BCPNCO_07010

211. Itaconate transport via proton symport
   2 H+ [extracellular space] + Itaconate [extracellular space] ⇌ 2 H+ [cytosol] + Itaconate [cytosol]
   Genes: BCPNCO_09210

212. Mannitol transport via proton symport
   H+ [extracellular space] + D-Mannitol [extracellular space] ⇌ H+ [cytosol] + D-Mannitol [cytosol]
   Genes: BCPNCO_07010

213. Cellobiose transport via proton symport
   H+ [extracellular space] + CELB [extracellular space] ⇌ H+ [cytosol] + CELB [cytosol]
   Genes: BCPNCO_07040 or BCPNCO_17635

214. NADH-Ubiquinone Oxidoreductase (Na+ translocating)
   H+ [cytosol] + NADH [cytosol] + 2 Na+ [cytosol] + Ubiquinone-8 [cytosol] → NAD [cytosol] + 2 Na+ [extracellular space] + Ubiquinol-8 [cytosol]
   Genes: BCPNCO_02085 or BCPNCO_02455 or BCPNCO_03720 or BCPNCO_04675 or BCPNCO_08340 or BCPNCO_09210 or BCPNCO_12705 or BCPNCO_17105 or BCPNCO_17600

215. Arsenite transporter
   H+ [extracellular space] + Arsenate [extracellular space] ⇌ H+ [cytosol] + Arsenate [cytosol]
   Genes: BCPNCO_19640
   MetaNetX MNXR96074

216. 4-Aminobutyrate transport via ABC system
   H2O [cytosol] + ATP [cytosol] + GABA [extracellular space] → Phosphate [cytosol] + H+ [cytosol] + ADP [cytosol] + GABA [cytosol]
   Genes: BCPNCO_16550

217. D-mannose transport via ABC system
   H2O [cytosol] + ATP [cytosol] + D-Mannose [extracellular space] → Phosphate [cytosol] + H+ [cytosol] + ADP [cytosol] + D-Mannose [cytosol]
   Genes: BCPNCO_16550 or BCPNCO_18575

218. D-mannitol transport via ABC system
   H2O [cytosol] + ATP [cytosol] + D-Mannitol [extracellular space] → Phosphate [cytosol] + H+ [cytosol] + ADP [cytosol] + D-Mannitol [cytosol]
   Genes: BCPNCO_16550

219. ATP phosphohydrolase (disaccharide-importing), EC 3.6.3.18
   H2O [cytosol] + ATP [cytosol] + Stachyose [extracellular space] → Phosphate [cytosol] + H+ [cytosol] + ADP [cytosol] + Stachyose [cytosol]
   Genes: BCPNCO_16550

220. Deoxycholate transporter
   H+ [cytosol] + Deoxycholate [cytosol] ⇌ H+ [extracellular space] + Deoxycholate [extracellular space]
   Genes: BCPNCO_00125 or BCPNCO_02085 or BCPNCO_04675 or BCPNCO_17745 or BCPNCO_19760

221. Cholate transporter
   H+ [cytosol] + Cholate [cytosol] ⇌ H+ [extracellular space] + Cholate [extracellular space]
   Genes: BCPNCO_17105

222. folate ABC transporter
   H2O [cytosol] + ATP [cytosol] + Folate [extracellular space] → Phosphate [cytosol] + H+ [cytosol] + ADP [cytosol] + Folate [cytosol]
   Genes: BCPNCO_15830

223. N acetylgalactosamine via PTS
   H+ [cytosol] + Phosphoenolpyruvate [cytosol] + N-Acetyl-D-chondrosamine [extracellular space] → Pyruvate [cytosol] + N-Acetyl-D-galactosamine 6-phosphate [cytosol]
   Genes: BCPNCO_19460

224. putative sulfoquinovose transporter
   H+ [extracellular space] + 6-deoxy-6-sulfo-D-glucopyranose [extracellular space] ⇌ H+ [cytosol] + 6-deoxy-6-sulfo-D-glucopyranose [cytosol]
   Genes: BCPNCO_03720

225. DHPS transporter
   H+ [extracellular space] + (S)-2,3-Dihydroxypropane-1-sulfonate-e0 [extracellular space] ⇌ H+ [cytosol] + (S)-2,3-Dihydroxypropane-1-sulfonate-c0 [cytosol]
   Genes: BCPNCO_03720

226. H2Ot5
   H2O [extracellular space] ⇌ H2O [cytosol]
   MetaNetX MNXR98641

227. CO2 transporter via diffusion
   CO2 [extracellular space] ⇌ CO2 [cytosol]
   MetaNetX MNXR96810

228. O2 transport via diffusion
   O2 [extracellular space] ⇌ O2 [cytosol]
   MetaNetX MNXR102090

229. 5-Methylthio-D-ribose transport in/out via proton symport
   H+ [extracellular space] + 5-Methylthio-D-ribose [extracellular space] ⇌ H+ [cytosol] + 5-Methylthio-D-ribose [cytosol]

230. Urea transport via facilitate diffusion
   Urea [extracellular space] ⇌ Urea [cytosol]
   MetaNetX MNXR105156

231. (R)-Propane-1,2-diol transport via diffusion (extracellular to periplasm)
   (R)-1,2-Propanediol [cytosol] ⇌ (R)-1,2-Propanediol [extracellular space]
   MetaNetX MNXR94683

232. (S)-Propane-1,2-diol transport via diffusion (extracellular to periplasm)
   1,2-Propanediol [cytosol] ⇌ 1,2-Propanediol [extracellular space]

233. Cyanide transport via diffusion (extracellular to periplasm)
   HCN [cytosol] ⇌ HCN [extracellular space]

234. Dimethyl sulfoxide transport via diffusion (extracellular to periplasm)
   DMSO [cytosol] ⇌ DMSO [extracellular space]
   MetaNetX MNXR97533

235. Dimethyl sulfide transport via diffusion (extracellular to periplasm)
   Methyl sulfide [cytosol] ⇌ Methyl sulfide [extracellular space]

236. ethanol transport via diffusion (extracellular to periplasm)
   Ethanol [cytosol] ⇌ Ethanol [extracellular space]
   MetaNetX MNXR97980

237. formaldehyde transport via diffusion (extracellular to periplasm)
   Formaldehyde [cytosol] ⇌ Formaldehyde [extracellular space]

238. Glyceraldehyde transport via diffusion (extracellular to periplasm)
   D-Glyceraldehyde [cytosol] ⇌ D-Glyceraldehyde [extracellular space]

239. hydrogen peroxide transport via diffusion (external)
   H2O2 [cytosol] ⇌ H2O2 [extracellular space]
   MetaNetX MNXR98640

240. hydrogen transport via diffusion (extracellular to periplasm)
   H2 [cytosol] ⇌ H2 [extracellular space]

241. Indole transport via diffusion (extracellular to periplasm)
   indol [cytosol] ⇌ indol [extracellular space]
   MetaNetX MNXR100836

242. molybdate transport via diffusion (extracellular to periplasm)
   Molybdate [cytosol] ⇌ Molybdate [extracellular space]

243. nitrious oxide transport via diffusion (extracellular to periplasm)
   Nitrous oxide [cytosol] ⇌ Nitrous oxide [extracellular space]

244. nitric oxide transport via diffusion (extracellular to periplasm)
   NO [cytosol] ⇌ NO [extracellular space]

245. propanal transport via diffusion (extracellular to periplasm)
   Propanal [cytosol] ⇌ Propanal [extracellular space]

246. Trimethylamine N-oxide transport via diffusion (extracellular to periplasm)
   (CH3)3NO [cytosol] ⇌ (CH3)3NO [extracellular space]

247. Methanethiol Transport
   MTTL [extracellular space] ⇌ MTTL [cytosol]

248. Methane Transport
   Methane [extracellular space] ⇌ Methane [cytosol]
   MetaNetX MNXR96664

249. CO transporter via diffusion
   H+ [extracellular space] + CO [cytosol] ⇌ H+ [cytosol] + CO [extracellular space]
   MetaNetX MNXR96863

250. Methanol diffusion
   Methanol [extracellular space] ⇌ Methanol [cytosol]
   MetaNetX MNXR101464

251. Nitrogen exchange, diffusion
   N2 [extracellular space] ⇌ N2 [cytosol]

252. Ex16
   hn [extracellular space] ⇌ hn [cytosol]

253. TrnRxn_cpd03662
   n-Butanol [cytosol] ⇌ n-Butanol [extracellular space]

254. Acetone diffusion
   Acetone [cytosol] ⇌ Acetone [extracellular space]

255. rxn90023_c0
   1,3-Propanediol [cytosol] ⇌ 1,3-Propanediol [extracellular space]

256. carbonate hydro-lyase (carbon-dioxide-forming), EC 4.2.1.1
   H+ + H2CO3 ⇌ H2O + CO2  (cytosol)
   KEGG R00132, R10092; MetaNetX MNXR100482

257. S-Adenosyl-L-homocysteine hydrolase, EC 3.3.1.1
   H2O + S-Adenosyl-homocysteine ⇌ Homocysteine + Adenosine  (cytosol)
   KEGG R00192; MetaNetX MNXR95492

258. 5-Methyltetrahydrofolate:L-homocysteine S-methyltransferase, EC 2.1.1.13
   Homocysteine + 5-Methyltetrahydrofolate → L-Methionine + Tetrahydrofolate  (cytosol)
   KEGG R00946; MetaNetX MNXR101481

259. L-arogenate:NADP+ oxidoreductase, EC 1.3.1.78, 1.3.1.79
   NADP + Pretyrosine → CO2 + NADPH + L-Tyrosine  (cytosol)
   KEGG R00733; MetaNetX MNXR106659

260. CTP:sn-glycerol-3-phosphate cytidylyltransferase, EC 2.7.7.39
   CTP + Glycerol-3-phosphate ⇌ PPi + CDPglycerol  (cytosol)
   KEGG R00856; MetaNetX MNXR99872

261. CDP-glycerol:poly(glycerophosphate) glycerophosphotransferase, EC 2.7.8.12
   45 CDPglycerol + N-Acetyl-beta-D-mannosaminyl-1,4-N-acetyl-D- glucosaminyldiphosphoundecaprenol ⇌ 45 H+ + 45 CMP + Prenol-45n teichoic acid  (cytosol)

262. Poly(glycerol-phosphate) alpha-glucosyltransferase, EC 2.4.1.52
   45 UDP-glucose + Prenol-45n teichoic acid ⇌ 45 UDP + Prenol-45n teichoic acid-glucose substituted  (cytosol)

263. stearoyl-lipoteichoic acid synthesis (n=24), linked, unsubstituted, EC 2.7.8.12
   24 CDPglycerol + Diglucosyl-1,2 distearoylglycerol ⇌ 24 H+ + 24 CMP + Stearoyllipoteichoic acid (n=24), linked, unsubstituted  (cytosol)

264. stearoyl-lipoteichoic acid synthesis (n=24), linked, glucose substituted, EC 2.4.1.52
   24 UDP-glucose + Stearoyllipoteichoic acid (n=24), linked, unsubstituted ⇌ 24 UDP + Stearoyllipoteichoic acid (n=24), linked, glucose substituted  (cytosol)

265. stearoyl-lipoteichoic acid synthesis (n=24), linked, N-acetylglucosamine substituted, EC 2.7.8.-
   24 UDP-N-acetylglucosamine + Stearoyllipoteichoic acid (n=24), linked, unsubstituted ⇌ 24 UDP + Stearoyllipoteichoic acid (n=24), linked, N-acetyl-D-glucosamine  (cytosol)

266. isoheptadecanoyl-lipoteichoic acid synthesis (n=24), linked, unsubstituted, EC 2.7.8.12
   24 CDPglycerol + Diglucosyl-1,2 diisoheptadecanoylglycerol ⇌ 24 H+ + 24 CMP + Isoheptadecanoyllipoteichoic acid (n=24), linked, unsubstituted  (cytosol)

267. isoheptadecanoyl-lipoteichoic acid synthesis (n=24), linked, glucose substituted, EC 2.4.1.52
   24 UDP-glucose + Isoheptadecanoyllipoteichoic acid (n=24), linked, unsubstituted ⇌ 24 UDP + Isoheptadecanoyllipoteichoic acid (n=24), linked, glucose substituted  (cytosol)

268. isoheptadecanoyl-lipoteichoic acid synthesis (n=24), linked, N-acetylglucosamine substituted, EC 2.7.8.-
   24 UDP-N-acetylglucosamine + Isoheptadecanoyllipoteichoic acid (n=24), linked, unsubstituted ⇌ 24 UDP + Isoheptadecanoyllipoteichoic acid (n=24), linked, N-acetyl-D-glucosamine  (cytosol)

269. anteisoheptadecanoyl-lipoteichoic acid synthesis (n=24), linked, unsubstituted, EC 2.7.8.12
   24 CDPglycerol + Diglucosyl-1,2 dianteisoheptadecanoylglycerol ⇌ 24 H+ + 24 CMP + Anteisoheptadecanoyllipoteichoic acid (n=24), linked, unsubstituted  (cytosol)

270. anteisoheptadecanoyl-lipoteichoic acid synthesis (n=24), linked, glucose substituted, EC 2.4.1.52
   24 UDP-glucose + Anteisoheptadecanoyllipoteichoic acid (n=24), linked, unsubstituted ⇌ 24 UDP + Anteisoheptadecanoyllipoteichoic acid (n=24), linked, glucose substituted  (cytosol)

271. anteisoheptadecanoyl-lipoteichoic acid synthesis (n=24), linked, N-acetylglucosamine substituted, EC 2.7.8.-
   24 UDP-N-acetylglucosamine + Anteisoheptadecanoyllipoteichoic acid (n=24), linked, unsubstituted ⇌ 24 UDP + Anteisoheptadecanoyllipoteichoic acid (n=24), linked, N-acetyl-D-glucosamine  (cytosol)

272. D-ribose-5-phosphate aldose-ketose-isomerase, EC 5.3.1.6
   ribose-5-phosphate ⇌ D-Ribulose5-phosphate  (cytosol)
   MetaNetX MNXR106809

273. IMP:NAD+ oxidoreductase, EC 1.1.1.205
   H2O + NAD + IMP ⇌ H+ + NADH + XMP  (cytosol)
   KEGG R01130; MetaNetX MNXR100830